One subsystem of Lactobacillus acetotolerans strain UBA5490 (Tjmoutinho/Lactobacillus), a genome-scale metabolic model of Lactobacillus acetotolerans: 6 reactions and 1 gene.
The model file names no subsystems; reactions are grouped by the subsystem or pathway that their identifiers have in BiGG, VMH, KEGG or MetaCyc, so a group may be only a fragment of its pathway.

1. hydroxycinnamoyl-CoA:anthocyanidin 3,5-diglucoside 5-O-glucoside-6'''-O-hydroxycinnamoyltransferase, EC 2.3.1.153
   4-Coumaroyl-CoA + Pelargonin ⇌ CoA + Pelargonidin 3-O-beta-D-glucoside 5-O-(6-coumaroyl-beta-D-glucoside)  (cytosol)
   Genes: 1600_._24_._peg_._562

2. hydroxycinnamoyl-CoA:anthocyanidin 3,5-diglucoside 5-O-glucoside-6'''-O-hydroxycinnamoyltransferase, EC 2.3.1.153
   Caffeoyl-CoA + Cyanin ⇌ CoA + Cyanidin 3-glucoside 5-caffeoylglucoside  (cytosol)
   Genes: 1600_._24_._peg_._562

3. hydroxycinnamoyl-CoA:anthocyanidin 3,5-diglucoside 5-O-glucoside-6'''-O-hydroxycinnamoyltransferase, EC 2.3.1.153
   Caffeoyl-CoA + Delphin ⇌ CoA + Delphinidin 3-glucoside 5-caffoyl-glucoside  (cytosol)
   Genes: 1600_._24_._peg_._562

4. hydroxycinnamoyl-CoA:anthocyanidin 3,5-diglucoside 5-O-glucoside-6'''-O-hydroxycinnamoyltransferase, EC 2.3.1.153
   4-Coumaroyl-CoA + Delphin ⇌ CoA + Delphinidin 3-O-beta-D-glucoside 5-O-(6-coumaroyl-beta-D-glucoside)  (cytosol)
   Genes: 1600_._24_._peg_._562

5. hydroxycinnamoyl-CoA:anthocyanidin 3,5-diglucoside 5-O-glucoside-6'''-O-hydroxycinnamoyltransferase, EC 2.3.1.153
   Caffeoyl-CoA + Pelargonin ⇌ CoA + Pelargonidin 3-glucoside 5-caffeoylglucoside  (cytosol)
   Genes: 1600_._24_._peg_._562

6. hydroxycinnamoyl-CoA:anthocyanidin 3,5-diglucoside 5-O-glucoside-6'''-O-hydroxycinnamoyltransferase, EC 2.3.1.153
   4-Coumaroyl-CoA + Cyanin ⇌ CoA + Cyanidin 3-O-beta-D-glucoside 5-O-(6-coumaroyl-beta-D-glucoside)  (cytosol)
   Genes: 1600_._24_._peg_._562

Subsystem: Anthocyanin biosynthesis